# Cardiolipin Biosynthesis CL(11:0/14:0/16:0/i-16:0) (SMP0258397)

Organism: Mus musculus
Category: Metabolite Pathway / Metabolic

## Summary
Cardiolipin (CL) is an important component of the inner mitochondrial membrane where it constitutes about 20% of the total lipid composition. It is essential for the optimal function of numerous enzymes that are involved in mitochondrial energy metabolism (Wikipedia). Cardiolipin biosynthesis occurs mainly in the mitochondria, but there also exists an alternative synthesis route for CDP-diacylglycerol that takes place in the endoplasmic reticulum. This second route may supplement this pathway. All membrane-localized enzymes are coloured dark green in the image. First, dihydroxyacetone phosphate (or glycerone phosphate) from glycolysis is used by the cytosolic enzyme glycerol-3-phosphate dehydrogenase [NAD(+)] to synthesize sn-glycerol 3-phosphate. Second, the mitochondrial outer membrane enzyme glycerol-3-phosphate acyltransferase esterifies an acyl-group to the sn-1 position of sn-glycerol 3-phosphate to form 1-acyl-sn-glycerol 3-phosphate (lysophosphatidic acid or LPA). Third, the enzyme 1-acyl-sn-glycerol-3-phosphate acyltransferase converts LPA into phosphatidic acid (PA or 1,2-diacyl-sn-glycerol 3-phosphate) by esterifying an acyl-group to the sn-2 position of the glycerol backbone. PA is then transferred to the inner mitochondrial membrane to continue cardiolipin synthesis. Fourth, magnesium-dependent phosphatidate cytidylyltransferase catalyzes the conversion of PA into CDP-diacylglycerol. Fifth, CDP-diacylglycerol--glycerol-3-phosphate 3-phosphatidyltransferase synthesizes phosphatidylglycerophosphate (PGP). Sixth, phosphatidylglycerophosphatase and protein-tyrosine phosphatase dephosphorylates PGP to form phosphatidylglycerol (PG). Last, cardiolipin synthase catalyzes the synthesis of cardiolipin by transferring a phosphatidyl group from a second CDP-diacylglycerol to PG. It requires a divalent metal cation cofactor.

## References
PMID 3027100, PMID 3755721, PMID 3015943, PMID 1721057, PMID 16682971, PMID 16141072